Taurine and hypotaurine metabolism in Campylobacter jejuni subsp jejuni 1336
Subsystem of AGORA2 Campylobacter jejuni subsp jejuni 1336, a genome-scale metabolic model of Campylobacter jejuni subsp jejuni 1336, version 2.01. It holds 3 reactions and 5 genes.

- L-cysteate(1-) + H+ → CO2 + Taurine in the cytosol. 3-Sulfoalanine Carboxy-Lyase (EC 4.1.1.15, 4.1.1.29), encoded by WP_032581867.1 or C1336_RS04670. Rhea 25224; KEGG R01682; MetaNetX MNXR101032.
- 2-Oxoglutarate + Taurine ⇌ L-glutamate + Sulfoacetaldehyde in the cytosol. Taurine:2-oxoglutarate aminotransferase, encoded by WP_002861854.1.
- L-arginine + Taurine ⇌ Ornithine + Taurocyamine in the cytosol. L-arginine:taurine amidinotransferase, encoded by WP_002861063.1 or C1336_RS06800.